1316254.3 (emmamglass/PATHGENN): Nitrogen metabolism
Organism: Veillonella parvula HSIVP1
5 reactions and 9 genes.
The model file names no subsystems; reactions are grouped by the subsystem or pathway that their identifiers have in BiGG, VMH, KEGG or MetaCyc, so a group may be only a fragment of its pathway.
The model names genes by KEGG entries, such as vpr:Vpar_1524. These are probably homologs, not this organism's own genes.

1. Hydroxylamine Reductase (Nadh) (rxn27936_c), EC 1.7.1.10, 1.7.99.1
   Hydroxylamine + NADH + 2 H+ -> H2O + NAD + NH3  (cytosol)
   Genes: vpr:Vpar_1524

2. ATP:carbamate phosphotransferase (rxn01016_c), EC 2.7.2.2
   Carbamate + ATP <-> ADP + Carbamoylphosphate  (cytosol)
   Genes: vpr:Vpar_0566 or haxi:HAALTHF_04080n or vpr:Vpar_1269 or vpr:Vpar_0565

3. ethylnitronate:oxygen 2-oxidoreductase (nitrite-forming) (rxn14250_c), EC 1.13.12.16
   Ethylnitronate + O2 + H+ + FMNH2 <-> H2O + FMN + Acetaldehyde + Nitrite  (cytosol)
   Genes: vdn:NCTC11831_01236

4. ammonium-hydroxide:NADP+ oxidoreductase (rxn14028_c), EC 1.7.1.4
   3 NADH + 4 H+ + Nitrite -> NH4OH + H2O + 3 NAD  (cytosol)
   Genes: mhad:B586_01000 or asd:AS9A_0115

5. reduced ferredoxin:dinitrogen oxidoreductase (ATP-hydrolysing) (rxn06874_c), EC 1.18.6.1
   N2 + 16 H2O + 16 ATP + 8 Reducedferredoxin <-> 16 ADP + 16 Phosphate + 2 NH3 + 6 H+ + 8 Oxidizedferredoxin + H2  (cytosol)
   Genes: rpe:RPE_3190